Path2Models BMID000000142054: Folate biosynthesis
Organism: Lactobacillus casei (strain LC2W)
9 reactions and 2 genes.
The model assigns no subsystems; reactions are grouped by the KEGG pathway of their KEGG reaction, so a group may be only a fragment of its pathway. Arrows are two-way because the pipeline did not curate directions.

1. dihydrofolate:NAD+ oxidoreductase (MNXR14999_i), EC 1.5.1.3
   H(+) + NADH(2-) + folate <=> dihydrofolate(2-) + NAD(+)  (intracellular)
   Genes: LC2W_1553

2. 5,6,7,8-tetrahydrofolate:NAD+ oxidoreductase (MNXR14705_i), EC 1.5.1.3
   H(+) + NADH(2-) + dihydrofolate(2-) <=> (6S)-5,6,7,8-tetrahydrofolate + NAD(+)  (intracellular)
   Genes: LC2W_1553

3. 5,6,7,8-tetrahydrofolate:NAD+ oxidoreductase (MNXR14706_i), EC 1.5.1.3
   2 H(+) + 2 NADH(2-) + folate <=> (6S)-5,6,7,8-tetrahydrofolate + 2 NAD(+)  (intracellular)
   Genes: LC2W_1553

4. 5,6,7,8-tetrahydrofolate:NADP+ oxidoreductase (MNXR1561_i), EC 1.5.1.3
   H(+) + dihydrofolate(2-) + NADPH <=> NADP(+) + (6S)-5,6,7,8-tetrahydrofolate  (intracellular)
   Genes: LC2W_1553

5. dihydrofolate:NADP+ oxidoreductase (MNXR2269_i), EC 1.5.1.3
   H(+) + NADPH + folate <=> dihydrofolate(2-) + NADP(+)  (intracellular)
   Genes: LC2W_1553

6. 7,8-dihydropteroate:L-glutamate ligase (ADP-forming) (MNXR32670_i), EC 6.3.2.12, 6.3.2.17
   H(+) + dihydrofolate(2-) + ADP + phosphate <=> ATP + L-glutamate + 7,8-dihydropteroate  (intracellular)
   Genes: LC2W_1429

7. Tetrahydrofolyl-[Glu](n):L-glutamate gamma-ligase (ADP-forming) (MNXR36005_i), EC 6.3.2.17
   Tetrahydrofolyl-[Glu](n) + ATP + L-glutamate <=> Tetrahydrofolyl-[Glu](n) + ADP + phosphate  (intracellular)
   Genes: LC2W_1429

8. Tetrahydrofolate:L-glutamate gamma-ligase (ADP-forming) (MNXR55940_i), EC 6.3.2.17
   ATP + (6S)-5,6,7,8-tetrahydrofolate + L-glutamate <=> a tetrahydrofolate-glutamate + ADP + phosphate  (intracellular)
   Genes: LC2W_1429

9. 5,6,7,8-tetrahydrofolate:NADP+ oxidoreductase (MNXR14707_i), EC 1.5.1.3
   2 H(+) + 2 NADPH + folate <=> 2 NADP(+) + (6S)-5,6,7,8-tetrahydrofolate  (intracellular)
   Genes: LC2W_1553

Genes: LC2W_1553, LC2W_1429